C_difficile_630 (cumbof/muODE): glucose and glucose-1-phosphate degradation
Organism: an organism or community that the file does not name
42 reactions and 3 genes.

1. ATP:D-glucose 6-phosphotransferase, EC 2.7.1.1, 2.7.1.2
   D-Glucose + ATP => H+ + ADP + D-glucose-6-phosphate  (cytosol)

2. alpha-D-Glucose 1-phosphate 1,6-phosphomutase, EC 5.4.2.2
   Glucose-1-phosphate <=> D-glucose-6-phosphate  (cytosol)
   Genes: NC_009089_1_1624 or NC_009089_1_2876

3. ITP:D-glucose 6-phosphotransferase, EC 2.7.1.1, 2.7.1.2
   D-Glucose + ITP => H+ + D-glucose-6-phosphate + IDP  (cytosol)

4. ATP:D-fructose 6-phosphotransferase, EC 2.7.1.4
   ATP + D-Fructose => H+ + ADP + D-fructose-6-phosphate  (cytosol)

5. ITP:D-fructose 6-phosphotransferase, EC 2.7.1.1, 2.7.1.2
   D-Fructose + ITP => H+ + IDP + D-fructose-6-phosphate  (cytosol)

6. D-Ribose 1,5-phosphomutase, EC 5.4.2.7
   Ribose 1-phosphate <=> ribose-5-phosphate  (cytosol)
   Genes: NC_009089_1_1255 or NC_009089_1_1624 or NC_009089_1_2876

7. dATP:D-glucose 6-phosphotransferase, EC 2.7.1.1, 2.7.1.2
   D-Glucose + dATP => H+ + D-glucose-6-phosphate + dADP  (cytosol)

8. dATP:D-fructose 6-phosphotransferase, EC 2.7.1.1, 2.7.1.2
   D-Fructose + dATP => H+ + D-fructose-6-phosphate + dADP  (cytosol)

9. ATP:D-mannose 6-phosphotransferase, EC 2.7.1.1, 2.7.1.2
   ATP + D-Mannose => H+ + ADP + D-mannose-6-phosphate  (cytosol)

10. ITP:D-mannose 6-phosphotransferase, EC 2.7.1.1, 2.7.1.2
   ITP + D-Mannose => H+ + IDP + D-mannose-6-phosphate  (cytosol)

11. dATP:D-mannose 6-phosphotransferase, EC 2.7.1.1, 2.7.1.2
   dATP + D-Mannose => H+ + D-mannose-6-phosphate + dADP  (cytosol)

12. ATP:beta-D-glucose 6-phosphotransferase, EC 2.7.1.1, 2.7.1.2
   beta-D-Glucose + ATP => H+ + ADP + beta-D-Glucose 6-phosphate  (cytosol)

13. alpha-D-glucose 1,6-phosphomutase, EC 5.4.2.2
   Glucose-1-phosphate <=> beta-D-Glucose 6-phosphate  (cytosol)
   Genes: NC_009089_1_1624 or NC_009089_1_2876

14. ATP:D-glucosamine 6-phosphotransferase, EC 2.7.1.1, 2.7.1.2
   ATP + GLUM => H+ + ADP + D-Glucosamine phosphate  (cytosol)

15. ITP:D-glucosamine 6-phosphotransferase, EC 2.7.1.1, 2.7.1.2
   ITP + GLUM => H+ + IDP + D-Glucosamine phosphate  (cytosol)

16. dATP:D-glucosamine 6-phosphotransferase, EC 2.7.1.1, 2.7.1.2
   dATP + GLUM => H+ + D-Glucosamine phosphate + dADP  (cytosol)

17. ATP:D-hexose 6-phosphotransferase, EC 2.7.1.1, 2.7.1.2
   ATP + D-Hexose => ADP + D-Hexose 6-phosphate  (cytosol)

18. ITP:D-hexose 6-phosphotransferase, EC 2.7.1.1, 2.7.1.2
   ITP + D-Hexose => IDP + D-Hexose 6-phosphate  (cytosol)

19. dATP:D-hexose 6-phosphotransferase, EC 2.7.1.1, 2.7.1.2
   dATP + D-Hexose => dADP + D-Hexose 6-phosphate  (cytosol)

20. ATP:D-hexose 6-phosphotransferase, EC 2.7.1.1, 2.7.1.2
   ATP + Sorbitol => H+ + ADP + Sorbitol 6-phosphate  (cytosol)

21. ITP:D-hexose 6-phosphotransferase, EC 2.7.1.1, 2.7.1.2
   ITP + Sorbitol => H+ + IDP + Sorbitol 6-phosphate  (cytosol)

22. dATP:D-hexose 6-phosphotransferase, EC 2.7.1.1, 2.7.1.2
   Sorbitol + dATP => H+ + dADP + Sorbitol 6-phosphate  (cytosol)

23. alpha-D-Hexose 1-phosphate 1,6-phosphomutase, EC 5.4.2.2
   alpha-D-Hexose 1-phosphate <=> alpha-D-Hexose 6-phosphate  (cytosol)
   Genes: NC_009089_1_1624 or NC_009089_1_2876

24. ITP:D-glucose 6-phosphotransferase, EC 2.7.1.1, 2.7.1.2
   ITP + ALPHA-D-GLUCOSE => H+ + IDP + 6-O-phosphonato-alpha-D-glucopyranose  (cytosol)

25. ITP:D-glucose 6-phosphotransferase, EC 2.7.1.1, 2.7.1.2
   beta-D-Glucose + ITP => H+ + IDP + beta-D-Glucose 6-phosphate  (cytosol)

26. ATP:D-fructose 6-phosphotransferase, EC 2.7.1.4
   ATP + D-Fructose => H+ + ADP + 6-O-phosphonato-beta-D-fructofuranose  (cytosol)

27. ITP:D-fructose 6-phosphotransferase, EC 2.7.1.1, 2.7.1.2
   D-Fructose + ITP => H+ + IDP + 6-O-phosphonato-beta-D-fructofuranose  (cytosol)

28. D-Ribose 1,5-phosphomutase, EC 5.4.2.7
   Ribose 1-phosphate <=> alpha-D-Ribose 5-phosphate  (cytosol)
   Genes: NC_009089_1_1255 or NC_009089_1_1624 or NC_009089_1_2876

29. dATP:D-glucose 6-phosphotransferase, EC 2.7.1.1, 2.7.1.2
   dATP + ALPHA-D-GLUCOSE => H+ + dADP + 6-O-phosphonato-alpha-D-glucopyranose  (cytosol)

30. dATP:D-glucose 6-phosphotransferase, EC 2.7.1.1, 2.7.1.2
   beta-D-Glucose + dATP => H+ + dADP + beta-D-Glucose 6-phosphate  (cytosol)

31. dATP:D-fructose 6-phosphotransferase, EC 2.7.1.1, 2.7.1.2
   D-Fructose + dATP => H+ + dADP + 6-O-phosphonato-beta-D-fructofuranose  (cytosol)

32. ATP:D-mannose 6-phosphotransferase, EC 2.7.1.1, 2.7.1.2
   ATP + ALPHA-D-MANNOSE => H+ + ADP + D-mannose-6-phosphate  (cytosol)

33. ATP:D-mannose 6-phosphotransferase, EC 2.7.1.1, 2.7.1.2
   ATP + beta-D-Mannose => H+ + ADP + D-mannose-6-phosphate  (cytosol)

34. ITP:D-mannose 6-phosphotransferase, EC 2.7.1.1, 2.7.1.2
   ITP + ALPHA-D-MANNOSE => H+ + IDP + D-mannose-6-phosphate  (cytosol)

35. ITP:D-mannose 6-phosphotransferase, EC 2.7.1.1, 2.7.1.2
   ITP + beta-D-Mannose => H+ + IDP + D-mannose-6-phosphate  (cytosol)

36. dATP:D-mannose 6-phosphotransferase, EC 2.7.1.1, 2.7.1.2
   dATP + ALPHA-D-MANNOSE => H+ + D-mannose-6-phosphate + dADP  (cytosol)

37. dATP:D-mannose 6-phosphotransferase, EC 2.7.1.1, 2.7.1.2
   dATP + beta-D-Mannose => H+ + D-mannose-6-phosphate + dADP  (cytosol)

38. ATP:alpha-D-glucose 6-phosphotransferase, EC 2.7.1.1, 2.7.1.2
   ATP + ALPHA-D-GLUCOSE => H+ + ADP + 6-O-phosphonato-alpha-D-glucopyranose  (cytosol)

39. ATP:D-glucosamine 6-phosphotransferase, EC 2.7.1.1, 2.7.1.2
   ATP + beta-D-Glucosamine => H+ + ADP + D-Glucosamine phosphate  (cytosol)

40. ITP:D-glucosamine 6-phosphotransferase, EC 2.7.1.1, 2.7.1.2
   ITP + beta-D-Glucosamine => H+ + IDP + D-Glucosamine phosphate  (cytosol)

41. dATP:D-glucosamine 6-phosphotransferase, EC 2.7.1.1, 2.7.1.2
   dATP + beta-D-Glucosamine => H+ + D-Glucosamine phosphate + dADP  (cytosol)

42. ATP:D-fructose 6-phosphotransferase, EC 2.7.1.4
   ATP + FRUCTOSE => H+ + ADP + 6-O-phosphonato-beta-D-fructofuranose  (cytosol)